One subsystem of Path2Models BMID000000140823, a genome-scale metabolic model of Hyperthermus butylicus (strain DSM 5456 / JCM 9403): 29 reactions and 41 genes.
The model assigns no subsystems; reactions are grouped by the KEGG pathway of their KEGG reaction, so a group may be only a fragment of its pathway. Arrows are two-way because the pipeline did not curate directions.

- D-fructofuranose 1,6-bisphosphate(4-) <-> D-glyceraldehyde 3-phosphate + glycerone phosphate in the intracellular. D-fructose-1,6-bisphosphate D-glyceraldehyde-3-phosphate-lyase (glycerone-phosphate-forming) (EC 4.1.2.13), encoded by fbp [Hbut_0487].
- glycerone phosphate <-> D-glyceraldehyde 3-phosphate in the intracellular. D-glyceraldehyde-3-phosphate aldose-ketose-isomerase (EC 5.3.1.1), encoded by tpiA [Hbut_0946] or MetaCyc_GC56_946_MONOMER.
- H(+) + NADH(2-) + 3-phosphonato-D-glyceroyl phosphate(4-) <-> D-glyceraldehyde 3-phosphate + NAD(+) + phosphate in the intracellular. D-glyceraldehyde-3-phosphate:NAD+ oxidoreductase (phosphorylating) (EC 1.2.1.12, 1.2.1.13, 1.2.1.59), encoded by HBUT_RS04925 [Hbut_0939].
- H(+) + 3-phosphonato-D-glyceroyl phosphate(4-) + NADPH <-> NADP(+) + D-glyceraldehyde 3-phosphate + phosphate in the intracellular. D-glyceraldehyde-3-phosphate:NADP+ oxidoreductase (phosphorylating) (EC 1.2.1.13, 1.2.1.59), encoded by HBUT_RS04925 [Hbut_0939] or MetaCyc_GC56_939_MONOMER.
- 2 H(+) + 3-phospho-D-glycerate + 2 reduced ferredoxin <-> 2 oxidized ferredoxin + H2O + D-glyceraldehyde 3-phosphate in the intracellular. D-glyceraldehyde-3-phosphate:ferredoxin oxidoreductase (EC 1.2.7.5, 1.2.7.6), encoded by HBUT_RS01840 [Hbut_0351] or HBUT_RS03870 [Hbut_0737] or HBUT_RS05230 [Hbut_1001] or HBUT_RS08130 [Hbut_1553].
- H2O + NADP(+) + D-glyceraldehyde 3-phosphate <-> 2 H(+) + 3-phospho-D-glycerate + NADPH in the intracellular. D-glyceraldehyde 3-phosphate:NADP+ oxidoreductase (EC 1.2.1.9), encoded by HBUT_RS01840 [Hbut_0351] or HBUT_RS03870 [Hbut_0737] or HBUT_RS05230 [Hbut_1001] or HBUT_RS08130 [Hbut_1553].
- 3-phospho-D-glycerate <-> 2-phospho-D-glycerate in the intracellular. 2-Phospho-D-glycerate 2,3-phosphomutase (EC 5.4.2.1, 5.4.2.4), encoded by HBUT_RS06240 [Hbut_1197] or MetaCyc_GC56_1197_MONOMER.
- H2O + phosphoenolpyruvate <-> 2-phospho-D-glycerate in the intracellular. 2-phospho-D-glycerate hydro-lyase (phosphoenolpyruvate-forming) (EC 4.2.1.11), encoded by eno [Hbut_0911] or MetaCyc_GC56_911_MONOMER.
- 3-phosphonato-D-glyceroyl phosphate(4-) + ADP <-> 3-phospho-D-glycerate + ATP in the intracellular. ATP:3-phospho-D-glycerate 1-phosphotransferase (EC 2.7.2.3), encoded by HBUT_RS04930 [Hbut_0940] or MetaCyc_GC56_940_MONOMER.
- H(+) + CO(2) + reduced ferredoxin + acetyl-CoA(4-) <-> CoA + oxidized ferredoxin + pyruvate in the intracellular. pyruvate:ferredoxin 2-oxidoreductase (CoA-acetylating) (EC 1.2.7.-, 1.2.7.1), encoded by HBUT_RS03465 [Hbut_0667] or HBUT_RS03470 [Hbut_0668] or HBUT_RS03475 [Hbut_0669] or porB [Hbut_0670] or porB [Hbut_0729] or HBUT_RS03820 [Hbut_0730] or HBUT_RS03825 [Hbut_0731] or HBUT_RS03830 [Hbut_0732] or HBUT_RS05545 [Hbut_1061] or MetaCyc_GC56_667_MONOMER or MetaCyc_GC56_732_MONOMER or MetaCyc_GC56_668_MONOMER or MetaCyc_GC56_669_MONOMER or MetaCyc_GC56_670_MONOMER.
- pyruvate + ATP <-> H(+) + ADP + phosphoenolpyruvate in the intracellular. ATP:pyruvate 2-O-phosphotransferase (EC 2.7.1.40), encoded by pyk [Hbut_0985] or ndk [Hbut_0549] or MetaCyc_GC56_985_MONOMER.
- H(+) + oxaloacetate + GTP <-> CO(2) + GDP(2-) + phosphoenolpyruvate in the intracellular. GTP:oxaloacetate carboxy-lyase (adding GTP;phosphoenolpyruvate-forming) (EC 4.1.1.32), encoded by HBUT_RS07550 [Hbut_1445] or MetaCyc_GC56_1445_MONOMER.
- H(+) + CO(2) + phosphoenolpyruvate + IDP <-> ITP(3-) + oxaloacetate in the intracellular. ITP:oxaloacetate carboxy-lyase (adding ITP; phosphoenolpyruvate-forming) (EC 4.1.1.32, 4.1.1.49), encoded by HBUT_RS07550 [Hbut_1445].
- CO(2) + ADP + phosphoenolpyruvate <-> ATP + oxaloacetate in the intracellular. ATP:oxaloacetate carboxy-lyase (transphosphorylating;phosphoenolpyruvate-forming) (EC 4.1.1.49), encoded by HBUT_RS07550 [Hbut_1445].
- H(+) + H(+) + pyruvate + Thiamine diphosphate <-> CO(2) + 2-Hydroxyethyl-ThPP in the intracellular. pyruvate:thiamin diphosphate acetaldehydetransferase (decarboxylating) (EC 1.2.4.1, 2.2.1.6, 4.1.1.1), encoded by HBUT_RS05545 [Hbut_1061] or HBUT_RS03465 [Hbut_0667] or HBUT_RS03470 [Hbut_0668] or HBUT_RS03475 [Hbut_0669] or porB [Hbut_0670] or porB [Hbut_0729] or HBUT_RS03820 [Hbut_0730] or HBUT_RS03825 [Hbut_0731] or HBUT_RS03830 [Hbut_0732].
- H(+) + [Dihydrolipoyllysine-residue acetyltransferase] S-acetyldihydrolipoyllysine + Thiamine diphosphate <-> 2-Hydroxyethyl-ThPP + Enzyme N6-(lipoyl)lysine in the intracellular. R03270 (EC 1.2.4.1), encoded by HBUT_RS05545 [Hbut_1061] or HBUT_RS03465 [Hbut_0667] or HBUT_RS03470 [Hbut_0668] or HBUT_RS03475 [Hbut_0669] or porB [Hbut_0670] or porB [Hbut_0729] or HBUT_RS03820 [Hbut_0730] or HBUT_RS03825 [Hbut_0731] or HBUT_RS03830 [Hbut_0732].
- H(+) + NADH(2-) + Enzyme N6-(lipoyl)lysine <-> dihydrolipoylprotein + NAD(+) in the intracellular. enzyme N6-(dihydrolipoyl)lysine:NAD+ oxidoreductase (EC 1.8.1.4), encoded by HBUT_RS05545 [Hbut_1061] or HBUT_RS05140 [Hbut_0983] or HBUT_RS03465 [Hbut_0667] or HBUT_RS03470 [Hbut_0668] or HBUT_RS03475 [Hbut_0669] or porB [Hbut_0670] or porB [Hbut_0729] or HBUT_RS03820 [Hbut_0730] or HBUT_RS03825 [Hbut_0731] or HBUT_RS03830 [Hbut_0732].
- dihydrolipoylprotein + acetyl-CoA(4-) <-> CoA + [Dihydrolipoyllysine-residue acetyltransferase] S-acetyldihydrolipoyllysine in the intracellular. acetyl-CoA:enzyme N6-(dihydrolipoyl)lysine S-acetyltransferase (EC 2.3.1.12), encoded by HBUT_RS05545 [Hbut_1061] or HBUT_RS03465 [Hbut_0667] or HBUT_RS03470 [Hbut_0668] or HBUT_RS03475 [Hbut_0669] or porB [Hbut_0670] or porB [Hbut_0729] or HBUT_RS03820 [Hbut_0730] or HBUT_RS03825 [Hbut_0731] or HBUT_RS03830 [Hbut_0732].
- H2O + D-fructofuranose 1,6-bisphosphate(4-) <-> beta-D-fructofuranose 6-phosphate(2-) + phosphate in the intracellular. D-Fructose-1,6-bisphosphate 1-phosphohydrolase (EC 3.1.3.11), encoded by fbp [Hbut_0487].
- beta-D-fructofuranose 6-phosphate(2-) <-> alpha-D-glucose 6-phosphate(2-) in the intracellular. alpha-D-Glucose 6-phosphate ketol-isomerase (EC 5.3.1.9), encoded by HBUT_RS07560 [Hbut_1447].
- alpha-D-glucose 6-phosphate(2-) <-> alpha-D-glucose 1-phosphate(2-) in the intracellular. alpha-D-Glucose 1-phosphate 1,6-phosphomutase (EC 5.4.2.10, 5.4.2.2, 5.4.2.5, 5.4.2.6, 5.4.2.8), encoded by glmM [Hbut_1078] or MetaCyc_GC56_1078_MONOMER.
- alpha-D-glucose 6-phosphate(2-) <-> beta-D-glucose 6-phosphate(2-) in the intracellular. alpha-D-Glucose 6-phosphate ketol-isomerase (EC 5.1.3.15, 5.3.1.9), encoded by HBUT_RS07560 [Hbut_1447].
- beta-D-fructofuranose 6-phosphate(2-) <-> beta-D-glucose 6-phosphate(2-) in the intracellular. D-glucose-6-phosphate aldose-ketose-isomerase (EC 5.3.1.9), encoded by HBUT_RS07560 [Hbut_1447].
- H(+) + beta-D-glucose 6-phosphate(2-) + ADP <-> beta-D-glucose + ATP in the intracellular. ATP:beta-D-glucose 6-phosphotransferase (EC 2.7.1.1, 2.7.1.2), no gene assigned.
- beta-D-glucose <-> alpha-D-glucose in the intracellular. D-glucose 1-epimerase (EC 5.1.3.3), no gene assigned.
- H(+) + D-fructofuranose 1,6-bisphosphate(4-) + ADP <-> ATP + beta-D-fructofuranose 6-phosphate(2-) in the intracellular. ATP:D-fructose-6-phosphate 1-phosphotransferase (EC 2.7.1.11), encoded by fbp [Hbut_0487].
- H(+) + AMP + D-fructofuranose 1,6-bisphosphate(4-) <-> ADP + beta-D-fructofuranose 6-phosphate(2-) in the intracellular. ADP:D-fructose-6-phosphate 1-phosphotransferase (EC 2.7.1.146), encoded by fbp [Hbut_0487].
- CoA + acetate + ATP <-> acetyl-CoA(4-) + ADP + phosphate in the intracellular. Acetate:CoA ligase (ADP-forming) (EC 6.2.1.13), encoded by HBUT_RS00785 [Hbut_0152] or HBUT_RS06985 [Hbut_1336] or HBUT_RS06990 [Hbut_1337] or MetaCyc_GC56_995_MONOMER.
- diphosphate(3-) + AMP + acetyl-CoA(4-) <-> CoA + acetate + ATP in the intracellular. Acetate:CoA ligase (AMP-forming) (EC 6.2.1.1), encoded by HBUT_RS00785 [Hbut_0152] or HBUT_RS06985 [Hbut_1336] or HBUT_RS06990 [Hbut_1337].

Subsystem: Glycolysis / Gluconeogenesis